# Flagellar assembly - Enterobacter hormaechei subsp. hoffmannii ECNIH3
KEGG pathway ecla02040
Organism: Enterobacter hormaechei subsp. hoffmannii ECNIH3 (Prokaryotes > Bacteria > Enterobacteria > Enterobacter)
Projected from a reference pathway through KEGG orthologs, so not all of it need apply to this organism.
Class: Cellular Processes > Cell motility

## Genes
- fliE (ECNIH3_13595): flagellar hook-basal body protein FliE [K02408]
- ECNIH3_13600: flagellar M-ring protein FliF [K02409]
- fliG (ECNIH3_13605): flagellar motor switch protein G [K02410]
- fliH (ECNIH3_13610): flagellar assembly protein H [K02411]
- fliI (ECNIH3_13615): ATP synthase [K02412; EC 7.4.2.8]
- fliJ (ECNIH3_13620): flagellar biosynthesis chaperone [K02413]
- ECNIH3_13625: flagellar hook-length control protein [K02414]
- fliL (ECNIH3_13630): flagellar basal body-associated protein FliL [K02415]
- fliM (ECNIH3_13635): flagellar motor switch protein FliM [K02416]
- fliN (ECNIH3_13640): flagellar motor switch protein FliN [K02417]
- ECNIH3_13645: flagellar biosynthesis protein FliO [K02418]
- fliP (ECNIH3_13650): flagellar biosynthesis protein flip [K02419]
- fliQ (ECNIH3_13655): flagellar biosynthesis protein FliQ [K02420]
- fliR (ECNIH3_13660): flagellar biosynthesis protein FliR [K02421]
- ECNIH3_13095: flagellar protein flhE [K03516]
- ECNIH3_13100: flagellar biosynthesis protein FlhA [K02400]
- flhB (ECNIH3_13105): flagellar biosynthesis protein FlhB [K02401]
- flgA (ECNIH3_08135): flagellar basal body P-ring biosynthesis protein FlgA [K02386]
- ECNIH3_08140: flagellar biosynthesis protein FlgB [K02387]
- flgC (ECNIH3_08145): flagellar basal body rod protein FlgC [K02388]
- flgD (ECNIH3_08150): flagellar basal body rod modification protein [K02389]
- flgE (ECNIH3_08155): flagellar hook protein FlgE [K02390]
- flgF (ECNIH3_08160): flagellar basal body rod protein FlgF [K02391]
- flgG (ECNIH3_08165): flagellar basal body rod protein FlgG [K02392]
- flgH (ECNIH3_08170): flagellar basal body L-ring protein [K02393]
- flgI (ECNIH3_08175): flagellar basal body P-ring biosynthesis protein FlgA [K02394]
- flgJ (ECNIH3_08180): flagellar rod assembly protein FlgJ [K02395]
- flgK (ECNIH3_08185): flagellar hook protein FlgK [K02396]
- flgL (ECNIH3_08190): flagellar hook protein FlgL [K02397]
- ECNIH3_13560: flagellin [K02406]
- ECNIH3_16110: flagellin [K02406]
- fliD (ECNIH3_13570): flagellar capping protein [K02407]
- fliS (ECNIH3_13575): flagellar protein FliS [K02422]
- ECNIH3_13580: flagellar biosynthesis protein FliT [K02423]
- ECNIH3_13185: flagellar motor protein MotA [K02556]
- motB (ECNIH3_13180): flagellar motor protein MotB [K02557]
- ECNIH3_08130: Negative regulator of flagellin synthesis [K02398]
- ECNIH3_08125: flagellar biosynthesis protein FlgN [K02399]
- ECNIH3_13545: cystine transporter subunit [K02424]
- ECNIH3_13550: flagella biosynthesis protein FliZ [K02425]
- ECNIH3_18815: RNA polymerase sigma factor RpoD [K03086]
- ECNIH3_13195: transcriptional regulator [K02403]
- ECNIH3_13190: transcriptional regulator [K02402]
- ECNIH3_19520: RNA polymerase factor sigma-54 [K03092]
- fliA (ECNIH3_13555): flagellar biosynthesis sigma factor [K02405]
